A KEGG organism pathway
Organism: Tachyglossus aculeatus (Australian echidna) (Eukaryotes > Animals > Mammals > Monotremata)
Derived from the reference map by orthology, which does not show that the pathway is active here.
Only part of this genome's gene assignments is listed here.

Reaction sequence 1 (genes listed for only part of it)
1) UDP-N-acetyl-alpha-D-glucosamine => N-Acetyl-D-mannosamine. UDP-N-acetyl-alpha-D-glucosamine + H2O <=> N-Acetyl-D-mannosamine + UDP (R00414, EC 3.2.1.183). Catalysed by bifunctional UDP-N-acetylglucosamine 2-epimerase / N-acetylmannosamine kinase: GNE (119948038).
2) N-Acetyl-D-mannosamine => N-Acetyl-D-mannosamine 6-phosphate. ATP + N-Acetyl-D-mannosamine <=> ADP + N-Acetyl-D-mannosamine 6-phosphate (R02705, EC 2.7.1.60). Catalysed by bifunctional UDP-N-acetylglucosamine 2-epimerase / N-acetylmannosamine kinase: GNE.
3) N-Acetyl-D-mannosamine 6-phosphate => N-Acetylneuraminate 9-phosphate. N-Acetylneuraminate 9-phosphate + Orthophosphate <=> N-Acetyl-D-mannosamine 6-phosphate + Phosphoenolpyruvate + H2O (R04435, EC 2.5.1.56, 2.5.1.57). Catalysed by sialic acid synthase: NANS (119948107).
4) N-Acetylneuraminate 9-phosphate => N-Acetylneuraminate. N-Acetylneuraminate 9-phosphate + H2O <=> N-Acetylneuraminate + Orthophosphate (R01805, EC 3.1.3.29). Catalysed by N-acylneuraminate-9-phosphatase: NANP (119932262).
5) N-Acetylneuraminate <=> CMP-N-acetylneuraminate. CTP + N-Acetylneuraminate <=> Diphosphate + CMP-N-acetylneuraminate (R01117, EC 2.7.7.43). Catalysed by N-acylneuraminate/3-deoxy-D-glycero-D-galacto-nononate cytidylyltransferase: CMAS (119947812).
6) CMP-N-acetylneuraminate <=> CMP-N-glycoloylneuraminate. Reaction R01115.

Reaction sequence 2
1) D-Fructose 6-phosphate => D-Glucosamine 6-phosphate. L-Glutamine + D-Fructose 6-phosphate <=> L-Glutamate + D-Glucosamine 6-phosphate (R00768, EC 2.6.1.16). Catalysed by glutamine---fructose-6-phosphate transaminase (isomerizing): GFPT1 (119928506), GFPT2 (119949613).
2) D-Glucosamine 6-phosphate => N-Acetyl-D-glucosamine 6-phosphate. Acetyl-CoA + D-Glucosamine 6-phosphate <=> CoA + N-Acetyl-D-glucosamine 6-phosphate (R02058, EC 2.3.1.4). Catalysed by glucosamine-phosphate N-acetyltransferase: GNPNAT1 (119937227).
3) N-Acetyl-D-glucosamine 6-phosphate <=> N-Acetyl-alpha-D-glucosamine 1-phosphate (R08193, EC 5.4.2.3). Catalysed by phosphoacetylglucosamine mutase: PGM3 (119940751).
4) N-Acetyl-alpha-D-glucosamine 1-phosphate => UDP-N-acetyl-alpha-D-glucosamine. UTP + N-Acetyl-alpha-D-glucosamine 1-phosphate <=> Diphosphate + UDP-N-acetyl-alpha-D-glucosamine (R00416, EC 2.7.7.23). Catalysed by UDP-N-acetylglucosamine/UDP-N-acetylgalactosamine diphosphorylase: UAP1 (119938523), UAP1L1 (119946610).

Reaction sequence 3
1) alpha-D-Glucose => alpha-D-Glucose 6-phosphate. ATP + alpha-D-Glucose <=> ADP + alpha-D-Glucose 6-phosphate (R01786, EC 2.7.1.1, 2.7.1.2). Catalysed by hexokinase: HK1 (119925469), HKDC1 (119925527), 119928684, HK3 (119949363); glucokinase: GCK (119934110).
2) alpha-D-Glucose 6-phosphate => D-Glucose 1-phosphate. D-Glucose 1-phosphate <=> alpha-D-Glucose 6-phosphate (R00959, EC 5.4.2.2). Catalysed by phosphoglucomutase: PGM1 (119933471); phosphoglucomutase / phosphopentomutase: PGM2 (119933405).
3) D-Glucose 1-phosphate => UDP-glucose. UTP + D-Glucose 1-phosphate <=> Diphosphate + UDP-glucose (R00289, EC 2.7.7.9). Catalysed by UTP--glucose-1-phosphate uridylyltransferase: UGP2 (119932245).

Reaction sequence 4
1) D-Mannose => D-Mannose 6-phosphate. ATP + D-Mannose <=> ADP + D-Mannose 6-phosphate (R01326, EC 2.7.1.1). Catalysed by hexokinase: HK1, HKDC1, 119928684, HK3.
2) D-Mannose 6-phosphate <=> D-Mannose 1-phosphate (R01818, EC 5.4.2.8). Catalysed by phosphomannomutase: PMM1 (119937238), PMM2 (119941844).
3) D-Mannose 1-phosphate => GDP-mannose. GTP + D-Mannose 1-phosphate <=> Diphosphate + GDP-mannose (R00885, EC 2.7.7.13). Catalysed by mannose-1-phosphate guanylyltransferase: GMPPA (119924858), GMPPB (119950367).

Reaction sequence 5
1) alpha-D-Galactose => alpha-D-Galactose 1-phosphate. ATP + alpha-D-Galactose <=> ADP + alpha-D-Galactose 1-phosphate (R01092, EC 2.7.1.6). Catalysed by galactokinase: GALK1 (119922002).
2) alpha-D-Galactose 1-phosphate => UDP-alpha-D-galactose. UDP-glucose + alpha-D-Galactose 1-phosphate <=> D-Glucose 1-phosphate + UDP-alpha-D-galactose (R00955, EC 2.7.7.12). Catalysed by UDPglucose--hexose-1-phosphate uridylyltransferase: GALT (119923353).

Reaction sequence 6 (genes listed for only part of it)
1) UDP-glucose => UDP-glucuronate. UDP-glucose + H2O + 2 NAD+ <=> UDP-glucuronate + 2 NADH + 2 H+ (R00286, EC 1.1.1.22). Catalysed by UDPglucose 6-dehydrogenase: UGDH (119933173).
2) UDP-glucuronate => UDP-D-xylose. UDP-glucuronate <=> UDP-D-xylose + CO2 (R01384, EC 4.1.1.35). Catalysed by UDP-glucuronate decarboxylase: UXS1 (119948943).
3) UDP-D-xylose <=> UDP-L-arabinose. Reaction R01473.

Further reactions
* dTDP-glucose => dTDP-4-oxo-6-deoxy-D-glucose. dTDP-glucose <=> dTDP-4-oxo-6-deoxy-D-glucose + H2O (R06513, EC 4.2.1.46). Catalysed by dTDP-glucose 4,6-dehydratase: TGDS (119939647).
* D-Fructose 6-phosphate <=> D-Mannose 6-phosphate. D-Mannose 6-phosphate <=> D-Fructose 6-phosphate (R00772, EC 5.3.1.8). Catalysed by mannose-6-phosphate isomerase: MPI (119945765).
* N-Acetyl-alpha-D-galactosamine 1-phosphate => UDP-N-acetyl-D-galactosamine. UTP + N-Acetyl-alpha-D-galactosamine 1-phosphate <=> Diphosphate + UDP-N-acetyl-D-galactosamine (R10183, EC 2.7.7.83). Catalysed by UDP-N-acetylglucosamine/UDP-N-acetylgalactosamine diphosphorylase: UAP1, UAP1L1.
* D-Mannose 6-phosphate => 3-Deoxy-D-glycero-D-galacto-non-2-ulopyranosonate 9-phosphate. Phosphoenolpyruvate + D-Mannose 6-phosphate + H2O <=> 3-Deoxy-D-glycero-D-galacto-non-2-ulopyranosonate 9-phosphate + Orthophosphate (R11439, EC 2.5.1.132). Catalysed by sialic acid synthase: NANS.
* 3-Deoxy-D-glycero-D-galacto-non-2-ulopyranosonate => CMP-3-deoxy-D-glycero-D-galacto-non-2-ulopyranosonate. CTP + 3-Deoxy-D-glycero-D-galacto-non-2-ulopyranosonate <=> Diphosphate + CMP-3-deoxy-D-glycero-D-galacto-non-2-ulopyranosonate (R11441, EC 2.7.7.92). Catalysed by N-acylneuraminate/3-deoxy-D-glycero-D-galacto-nononate cytidylyltransferase: CMAS.
* myo-Inositol => D-Glucuronate. myo-Inositol + Oxygen <=> D-Glucuronate + H2O (R01184, EC 1.13.99.1). Catalysed by inositol oxygenase: MIOX (119937017).
* N-Acetyl-D-glucosamine => N-Acetyl-D-glucosamine 6-phosphate. ATP + N-Acetyl-D-glucosamine <=> ADP + N-Acetyl-D-glucosamine 6-phosphate (R01201, EC 2.7.1.59). Catalysed by N-acetylglucosamine kinase: NAGK (119926896).
* GDP-4-dehydro-6-deoxy-D-mannose => GDP-L-fucose. GDP-L-fucose + NADP+ <=> GDP-4-dehydro-6-deoxy-D-mannose + NADPH + H+ (R05692, EC 1.1.1.271). Catalysed by GDP-L-fucose synthase: GFUS (119940182).
* UDP-glucose <=> UDP-alpha-D-galactose (R00291, EC 5.1.3.2). Catalysed by UDP-glucose 4-epimerase: GALE (119938357).
* L-Fucose 1-phosphate => GDP-L-fucose. GTP + L-Fucose 1-phosphate <=> Diphosphate + GDP-L-fucose (R01951, EC 2.7.7.30). Catalysed by fucose-1-phosphate guanylyltransferase: FPGT (119926740).
* alpha-D-Glucose 6-phosphate <=> D-Fructose 6-phosphate (R13199, EC 5.3.1.9). Catalysed by glucose-6-phosphate isomerase: GPI (119934272).
* D-Fructose => D-Fructose 6-phosphate. ATP + D-Fructose <=> ADP + D-Fructose 6-phosphate (R00760, EC 2.7.1.1). Catalysed by hexokinase: HK1, HKDC1, 119928684, HK3.
* D-Glucosamine => D-Glucosamine 6-phosphate. ATP + D-Glucosamine <=> ADP + D-Glucosamine 6-phosphate (R01961, EC 2.7.1.1). Catalysed by hexokinase: HK1, HKDC1, 119928684, HK3.
* N-Acetyl-D-galactosamine => N-Acetyl-alpha-D-galactosamine 1-phosphate. N-Acetyl-D-galactosamine + ATP <=> N-Acetyl-alpha-D-galactosamine 1-phosphate + ADP (R08967, EC 2.7.1.157). Catalysed by N-acetylgalactosamine kinase: 119928750, GALK2 (119931547).

The pathway described above: Biosynthesis of nucleotide sugars - Tachyglossus aculeatus (Australian echidna)
KEGG pathway tacu01250
Class: Pathway map

Modules complete in this genome
* UDP-Glc biosynthesis, Glc => UDP-Glc (M00549)
* UDP-Gal biosynthesis, Gal => UDP-Gal (M00554)
* UDP-GlcNAc biosynthesis, eukaryotes, Fru-6P => UDP-GlcNAc (M00892)
* CMP-Neu5Ac/Neu5Gc biosynthesis, animals, UDP-GlcNAc => CMP-Neu5Ac => CMP-Neu5Gc (M00955)
* UDP-GlcNAc biosynthesis, GlcNAc => UDP-GlcNAc (M01003)
* GDP-Man biosynthesis, Man => GDP-Man (M01015)
* GDP-Man biosynthesis, Fru-6P => GDP-Man (M01000)
